One subsystem of AGORA2 Staphylococcus aureus M1119, a genome-scale metabolic model of Staphylococcus aureus M1119, version 2.01: 9 reactions and 14 genes.

1. Acetyl Coenzyme A C-Acetyltransferase, EC 2.3.1.9
   2 Acetyl-CoA ⇌ Acetoacetyl-CoA + CoA  (cytosol)
   Genes: (U5U_RS07705 or U5U_RS08300 or U5U_RS09885) or (U5U_RS09885 or U5U_RS08300)

2. anthranilate synthase, EC 4.1.3.27
   chorismate + L-glutamine → anthranilate + L-glutamate + H+ + Pyruvate  (cytosol)
   Genes: 1158470.3.1821_1.peg or 1158470.3.1822_2.peg

3. anthranilate phosphoribosyltransferase, EC 2.4.2.18
   anthranilate + 5-Phospho-alpha-D-ribose 1-diphosphate → Diphosphate + N-(5-Phospho-D-ribosyl)anthranilate  (cytosol)
   Genes: 1158470.3.1823_5.peg

4. phosphoribosylanthranilate isomerase, EC 5.3.1.24
   N-(5-Phospho-D-ribosyl)anthranilate ⇌ 1-(2-Carboxyphenylamino)-1-deoxy-D-ribulose 5-phosphate  (cytosol)
   Genes: 1158470.3.1825_6.peg

5. indole-3-glycerol-phosphate synthase, EC 4.1.1.48
   1-(2-Carboxyphenylamino)-1-deoxy-D-ribulose 5-phosphate + H+ → C-(3-Indolyl)-glycerol 3-phosphate + CO2 + H2O  (cytosol)
   Genes: 1158470.3.1824_9.peg

6. tryptophan synthase (indoleglycerol phosphate), EC 4.2.1.20
   C-(3-Indolyl)-glycerol 3-phosphate + L-serine → Glyceraldehyde 3-phosphate + H2O + L-tryptophan  (cytosol)
   Genes: 1158470.3.1826_11.peg or 1158470.3.1827_10.peg

7. (1S,2R)-1-C-(indol-3-yl)glycerol 3-phosphate, EC 4.2.1.20
   C-(3-Indolyl)-glycerol 3-phosphate ⇌ Glyceraldehyde 3-phosphate + Indole  (cytosol)
   Genes: U5U_RS13765 and U5U_RS13760

8. tryptophan synthase (indole), EC 4.2.1.122, 4.2.1.20
   Indole + L-serine → H2O + L-tryptophan  (cytosol)
   Genes: U5U_RS13760 and U5U_RS13765

9. anthranilate synthase 2, EC 4.1.3.27
   chorismate + Ammonium → anthranilate + H2O + H+ + Pyruvate  (cytosol)
   Genes: U5U_RS13740 and U5U_RS13735

Subsystem: Tryptophan metabolism